One subsystem of AGORA2 Klebsiella sp M5al, a genome-scale metabolic model of Klebsiella sp M5al, version 2.01: 14 reactions and 26 genes.
Reactions are grouped by the subsystem they have in other AGORA2 strains.

- Formate + NAD+ → CO2 + NADH in the cytoplasm. Formate Dehydrogenase (EC 1.2.1.2), encoded by Klebsiella_sp_M5al__.RAST.CDS.2723 or Klebsiella_sp_M5al__.RAST.CDS.2720 or Klebsiella_sp_M5al__.RAST.CDS.2721 or Klebsiella_sp_M5al__.RAST.CDS.2722 or Klebsiella_sp_M5al__.RAST.CDS.2752 or Klebsiella_sp_M5al__.RAST.CDS.89 or Klebsiella_sp_M5al__.RAST.CDS.90 or Klebsiella_sp_M5al__.RAST.CDS.3837 or Klebsiella_sp_M5al__.RAST.CDS.3835 or Klebsiella_sp_M5al__.RAST.CDS.87 or Klebsiella_sp_M5al__.RAST.CDS.88 or Klebsiella_sp_M5al__.RAST.CDS.3836 or Klebsiella_sp_M5al__.RAST.CDS.91.
- glycolaldehyde + H2O + NAD+ ⇌ glycolate + 2 H+ + NADH in the cytoplasm. Glycolaldehyde dehydrogenase (EC 1.2.1.21), encoded by Klebsiella_sp_M5al__.RAST.CDS.2612.
- CoA + H+ + L-malate ⇌ Acetyl-CoA + glyoxylate + H2O in the cytoplasm. Glyoxylate synthase, reversible (EC 2.3.3.9), encoded by Klebsiella_sp_M5al__.RAST.CDS.301.
- 2 glyoxylate + H+ → 2-Hydroxy-3-oxopropanoate + CO2 in the cytoplasm. glyoxalate carboligase (EC 4.1.1.47), encoded by Klebsiella_sp_M5al__.RAST.CDS.1368.
- 3-hydroxypyruvate ⇌ 2-Hydroxy-3-oxopropanoate in the cytoplasm. hydroxypyruvate isomerase (EC 5.3.1.22), encoded by Klebsiella_sp_M5al__.RAST.CDS.2000 or Klebsiella_sp_M5al__.RAST.CDS.1369.
- 2-Hydroxy-3-oxopropanoate + H+ + NADH → D-glycerate + NAD+ in the cytoplasm. tartronate semialdehyde reductase irreversible, encoded by Klebsiella_sp_M5al__.RAST.CDS.1370 or Klebsiella_sp_M5al__.RAST.CDS.4972.
- 2-Hydroxy-3-oxopropanoate + H+ + NADPH ⇌ D-glycerate + NADP+ in the cytoplasm. tartronate semialdehyde reductase, NADP (EC 1.1.1.60), encoded by Klebsiella_sp_M5al__.RAST.CDS.4972 or Klebsiella_sp_M5al__.RAST.CDS.1370.
- glyoxylate + H2O + NAD+ → 2 H+ + NADH + oxalate(2-) in the cytoplasm. Glyoxylate Oxidase, encoded by Klebsiella_sp_M5al__.RAST.CDS.4398.
- H+ + (S)-lactaldehyde + NADH ⇌ (S)-propane-1,2-diol + NAD+ in the cytoplasm. lacaldehyde reductase (S-propane-1,2-diol forming) (EC 1.1.1.77), encoded by Klebsiella_sp_M5al__.RAST.CDS.4495.
- 2-phosphonatoglycolate(3-) + H2O → glycolate + phosphate in the cytoplasm. Phosphoglycolate Phosphatase (EC 3.1.3.18), encoded by Klebsiella_sp_M5al__.RAST.CDS.5202.
- H+ + L-tartrate → CO2 + D-glycerate in the cytoplasm. (R,R)-tartrate carboxy-lyase (D-glycerate-forming), irreversible, encoded by Klebsiella_sp_M5al__.RAST.CDS.2094 and Klebsiella_sp_M5al__.RAST.CDS.2094.
- L-tartrate → H2O + Oxaloacetate in the cytoplasm. L(+)-tartrate dehydratase (EC 4.2.1.32), encoded by Klebsiella_sp_M5al__.RAST.CDS.5079 or Klebsiella_sp_M5al__.RAST.CDS.5080.
- NAD+ + L-tartrate ⇌ H+ + NADH + Oxaloglycolate in the cytoplasm. tartrate dehydrogenase (EC 1.1.1.93), encoded by Klebsiella_sp_M5al__.RAST.CDS.2094 and Klebsiella_sp_M5al__.RAST.CDS.2094.
- NAD+ + meso-Tartrate ⇌ H+ + NADH + Oxaloglycolate in the cytoplasm. meso-Tartaric acid:NAD+ oxidoreductase (EC 1.1.1.93), encoded by Klebsiella_sp_M5al__.RAST.CDS.2094 and Klebsiella_sp_M5al__.RAST.CDS.2094.

Genes: Klebsiella_sp_M5al__.RAST.CDS.2723, Klebsiella_sp_M5al__.RAST.CDS.2720, Klebsiella_sp_M5al__.RAST.CDS.2721, Klebsiella_sp_M5al__.RAST.CDS.2722, Klebsiella_sp_M5al__.RAST.CDS.2752, Klebsiella_sp_M5al__.RAST.CDS.89, Klebsiella_sp_M5al__.RAST.CDS.90, Klebsiella_sp_M5al__.RAST.CDS.3837, Klebsiella_sp_M5al__.RAST.CDS.3835, Klebsiella_sp_M5al__.RAST.CDS.87, Klebsiella_sp_M5al__.RAST.CDS.88, Klebsiella_sp_M5al__.RAST.CDS.3836, Klebsiella_sp_M5al__.RAST.CDS.91, Klebsiella_sp_M5al__.RAST.CDS.2612, Klebsiella_sp_M5al__.RAST.CDS.1368, Klebsiella_sp_M5al__.RAST.CDS.4398, Klebsiella_sp_M5al__.RAST.CDS.301, Klebsiella_sp_M5al__.RAST.CDS.2000, Klebsiella_sp_M5al__.RAST.CDS.1369, Klebsiella_sp_M5al__.RAST.CDS.4495, Klebsiella_sp_M5al__.RAST.CDS.5202, Klebsiella_sp_M5al__.RAST.CDS.2094, Klebsiella_sp_M5al__.RAST.CDS.5079, Klebsiella_sp_M5al__.RAST.CDS.5080, Klebsiella_sp_M5al__.RAST.CDS.1370, Klebsiella_sp_M5al__.RAST.CDS.4972

Subsystem: Glyoxylate and dicarboxylate metabolism